A KEGG organism pathway
Organism: Streptomyces sp. 11-1-2 (Prokaryotes > Bacteria > Actinomycetota > Streptomyces)
Derived from the reference map by orthology, which does not show that the pathway is active here.
Only part of this genome's gene assignments is listed here.

Reactions
  Hypoxanthine => Xanthine. Hypoxanthine + NAD+ + H2O <=> Xanthine + NADH + H+ (R01768, EC 1.17.1.4). Catalysed by xanthine dehydrogenase YagR molybdenum-binding subunit: CGL27_03120.
  AMP <=> ADP. ATP + AMP <=> 2 ADP (R00127, EC 2.7.4.3). Catalysed by adenylate kinase: CGL27_10915.
  Hypoxanthine => IMP. IMP + Diphosphate <=> Hypoxanthine + 5-Phospho-alpha-D-ribose 1-diphosphate (R01132, EC 2.4.2.8). Catalysed by hypoxanthine phosphoribosyltransferase: hpt (CGL27_22500).
  Guanine => GMP. GMP + Diphosphate <=> Guanine + 5-Phospho-alpha-D-ribose 1-diphosphate (R01229, EC 2.4.2.8). Catalysed by hypoxanthine phosphoribosyltransferase: hpt.
  Uridine => UMP. ATP + Uridine <=> ADP + UMP (R00964, EC 2.7.1.48). Catalysed by uridine kinase: CGL27_20810.
  Uridine => UMP. GTP + Uridine <=> GDP + UMP (R00968, EC 2.7.1.48). Catalysed by uridine kinase: CGL27_20810.
  Cytidine => CMP. ATP + Cytidine <=> ADP + CMP (R00513, EC 2.7.1.48). Catalysed by uridine kinase: CGL27_20810.
  Cytidine => CMP. GTP + Cytidine <=> GDP + CMP (R00517, EC 2.7.1.48). Catalysed by uridine kinase: CGL27_20810.
  Xanthine => Xanthosine 5'-phosphate. Xanthosine 5'-phosphate + Diphosphate <=> Xanthine + 5-Phospho-alpha-D-ribose 1-diphosphate (R02142, EC 2.4.2.8). Catalysed by hypoxanthine phosphoribosyltransferase: hpt.
  XTP => Xanthosine 5'-phosphate. XTP + H2O <=> Xanthosine 5'-phosphate + Diphosphate (R02720, EC 3.6.1.66). Catalysed by XTP/dITP diphosphohydrolase: rdgB (CGL27_19400).
  dITP => 2'-Deoxyinosine 5'-phosphate. dITP + H2O <=> 2'-Deoxyinosine 5'-phosphate + Diphosphate (R03531, EC 3.6.1.66). Catalysed by XTP/dITP diphosphohydrolase: rdgB.
  dAMP <=> dADP. ATP + dAMP <=> ADP + dADP (R01547, EC 2.7.4.3). Catalysed by adenylate kinase: CGL27_10915.

This pathway is Nucleotide metabolism - Streptomyces sp. 11-1-2.
KEGG pathway strq01232
Class: Pathway map

Modules complete in this genome
  Adenine ribonucleotide biosynthesis, IMP => ADP,ATP (M00049)
